# Biosynthesis of amino acids - Cytobacillus dafuensis
KEGG pathway bda01230
Organism: Cytobacillus dafuensis (Prokaryotes > Bacteria > Bacilli > Cytobacillus)
Genes are placed on KEGG's reference pathway by orthology. The organism may not use every step.
Only part of this genome's gene assignments is listed here.
Class: Pathway map

This map presents a modular architecture of the biosynthesis pathways of twenty amino acids, which may be viewed as consisting of the core part and its extensions. The core part is the KEGG module for conversion of three-carbon compounds from glyceraldehyde-3P to pyruvate, together with the pathways around serine and glycine. This KEGG module is the most conserved one in the KEGG MODULE database and is found in almost all the completely sequenced genomes. The extensions are the pathways containing the reaction modules RM001, RM033, RM032, and RM002 for biosynthesis of branched-chain amino acids (left) and basic amino acids (bottom), and the pathways for biosynthesis of histidine and aromatic amino acids (top right). It is interesting to note that the so-called essential amino acids that cannot be synthesized in human and other organisms generally appear in these extensions. Furthermore, the bottom extension of basic amino acids appears to be most divergent containing multiple pathways for lysine biosynthesis and multiple gene sets for arginine biosynthesis.

Valine/isoleucine biosynthesis, pyruvate => valine / 2-oxobutanoate => isoleucine (module M00019, complete in this genome):
1) Pyruvate => (S)-2-Acetolactate. (S)-2-Acetolactate + CO2 <=> 2 Pyruvate (R00226, EC 2.2.1.6). Catalysed by acetolactate synthase I/II/III large subunit: FSZ17_21620; acetolactate synthase I/III small subunit: ilvN (FSZ17_17080).
2) (S)-2-Acetolactate <=> 3-Hydroxy-3-methyl-2-oxobutanoic acid (R05071, EC 1.1.1.86). Catalysed by ketol-acid reductoisomerase: ilvC (FSZ17_17075).
3) 3-Hydroxy-3-methyl-2-oxobutanoic acid => (R)-2,3-Dihydroxy-3-methylbutanoate. (R)-2,3-Dihydroxy-3-methylbutanoate + NADP+ <=> 3-Hydroxy-3-methyl-2-oxobutanoic acid + NADPH + H+ (R04440, EC 1.1.1.86). Catalysed by ketol-acid reductoisomerase: ilvC.
* Alternative to steps 2-3: (S)-2-Acetolactate => (R)-2,3-Dihydroxy-3-methylbutanoate. (R)-2,3-Dihydroxy-3-methylbutanoate + NADP+ <=> (S)-2-Acetolactate + NADPH + H+ (R04439, EC 1.1.1.86). Catalysed by ketol-acid reductoisomerase: ilvC.
4) (R)-2,3-Dihydroxy-3-methylbutanoate => 3-Methyl-2-oxobutanoic acid. (R)-2,3-Dihydroxy-3-methylbutanoate <=> 3-Methyl-2-oxobutanoic acid + H2O (R04441, EC 4.2.1.9). Catalysed by dihydroxy-acid dehydratase: ilvD (FSZ17_13875).
5) 3-Methyl-2-oxobutanoic acid <=> L-Valine. Reaction R01214.
6) New starting compound: 2-Oxobutanoate => (S)-2-Aceto-2-hydroxybutanoate. Pyruvate + 2-Oxobutanoate <=> (S)-2-Aceto-2-hydroxybutanoate + CO2 (R08648, EC 2.2.1.6). Catalysed by acetolactate synthase I/II/III large subunit: FSZ17_21620; acetolactate synthase I/III small subunit: ilvN.
7) (S)-2-Aceto-2-hydroxybutanoate <=> (R)-3-Hydroxy-3-methyl-2-oxopentanoate (R05069, EC 1.1.1.86). Catalysed by ketol-acid reductoisomerase: ilvC.
8) (R)-3-Hydroxy-3-methyl-2-oxopentanoate => (R)-2,3-Dihydroxy-3-methylpentanoate. (R)-2,3-Dihydroxy-3-methylpentanoate + NADP+ <=> (R)-3-Hydroxy-3-methyl-2-oxopentanoate + NADPH + H+ (R05068, EC 1.1.1.86). Catalysed by ketol-acid reductoisomerase: ilvC.
9) (R)-2,3-Dihydroxy-3-methylpentanoate => (S)-3-Methyl-2-oxopentanoic acid. (R)-2,3-Dihydroxy-3-methylpentanoate <=> (S)-3-Methyl-2-oxopentanoic acid + H2O (R05070, EC 4.2.1.9). Catalysed by dihydroxy-acid dehydratase: ilvD.
10) (S)-3-Methyl-2-oxopentanoic acid <=> L-Isoleucine. Reaction R02199.

Ornithine biosynthesis, glutamate => ornithine (module M00028, complete in this genome):
1) L-Glutamate => N-Acetyl-L-glutamate. Acetyl-CoA + L-Glutamate <=> CoA + N-Acetyl-L-glutamate (R00259, EC 2.3.1.1). Catalysed by glutamate N-acetyltransferase / amino-acid N-acetyltransferase: argJ (FSZ17_08105).
2) N-Acetyl-L-glutamate => N-Acetyl-L-glutamate 5-phosphate. ATP + N-Acetyl-L-glutamate <=> ADP + N-Acetyl-L-glutamate 5-phosphate (R02649, EC 2.7.2.8). Catalysed by acetylglutamate kinase: argB (FSZ17_08110).
3) N-Acetyl-L-glutamate 5-phosphate => N-Acetyl-L-glutamate 5-semialdehyde. N-Acetyl-L-glutamate 5-semialdehyde + Orthophosphate + NADP+ <=> N-Acetyl-L-glutamate 5-phosphate + NADPH + H+ (R03443, EC 1.2.1.38). Catalysed by N-acetyl-gamma-glutamyl-phosphate reductase: FSZ17_08100.
4) N-Acetyl-L-glutamate 5-semialdehyde => N-Acetylornithine. N-Acetylornithine + 2-Oxoglutarate <=> N-Acetyl-L-glutamate 5-semialdehyde + L-Glutamate (R02283, EC 2.6.1.11). Catalysed by acetylornithine/N-succinyldiaminopimelate aminotransferase: FSZ17_08115.
5) N-Acetylornithine => L-Ornithine. N-Acetylornithine + H2O <=> Acetate + L-Ornithine (R00669, EC 3.5.1.16). Catalysed by acetylornithine deacetylase: FSZ17_14240. Alternatively: N-Acetylornithine + L-Glutamate <=> L-Ornithine + N-Acetyl-L-glutamate (R02282, EC 2.3.1.35). Catalysed by glutamate N-acetyltransferase / amino-acid N-acetyltransferase: argJ.

Lysine biosynthesis, DAP aminotransferase pathway, aspartate => lysine (module M00527, complete in this genome):
1) L-Aspartate => 4-Phospho-L-aspartate. ATP + L-Aspartate <=> ADP + 4-Phospho-L-aspartate (R00480, EC 2.7.2.4). Catalysed by aspartate kinase: dapG (FSZ17_10165).
2) 4-Phospho-L-aspartate => L-Aspartate 4-semialdehyde. L-Aspartate 4-semialdehyde + Orthophosphate + NADP+ <=> 4-Phospho-L-aspartate + NADPH + H+ (R02291, EC 1.2.1.11). Catalysed by aspartate-semialdehyde dehydrogenase: asd (FSZ17_10160).
3) L-Aspartate 4-semialdehyde => (2S,4S)-4-Hydroxy-2,3,4,5-tetrahydrodipicolinate. L-Aspartate 4-semialdehyde + Pyruvate <=> (2S,4S)-4-Hydroxy-2,3,4,5-tetrahydrodipicolinate + H2O (R10147, EC 4.3.3.7). Catalysed by 4-hydroxy-tetrahydrodipicolinate synthase: dapA (FSZ17_10170), dapA (FSZ17_18575), dapA (FSZ17_22530).
4) (2S,4S)-4-Hydroxy-2,3,4,5-tetrahydrodipicolinate => 2,3,4,5-Tetrahydrodipicolinate. Reaction R04198 or R04199.
5) 2,3,4,5-Tetrahydrodipicolinate => LL-2,6-Diaminoheptanedioate. Reaction R07613.
6) LL-2,6-Diaminoheptanedioate <=> meso-2,6-Diaminoheptanedioate (R02735, EC 5.1.1.7). Catalysed by diaminopimelate epimerase: FSZ17_08955.
7) meso-2,6-Diaminoheptanedioate => L-Lysine. meso-2,6-Diaminoheptanedioate <=> L-Lysine + CO2 (R00451, EC 4.1.1.20). Catalysed by diaminopimelate decarboxylase: lysA (FSZ17_15270).

Shikimate pathway, phosphoenolpyruvate + erythrose-4P => chorismate (module M00022, complete in this genome):
1) Phosphoenolpyruvate + D-Erythrose 4-phosphate => 2-Dehydro-3-deoxy-D-arabino-heptonate 7-phosphate. Phosphoenolpyruvate + D-Erythrose 4-phosphate + H2O <=> 2-Dehydro-3-deoxy-D-arabino-heptonate 7-phosphate + Orthophosphate (R01826, EC 2.5.1.54). Catalysed by 3-deoxy-7-phosphoheptulonate synthase / chorismate mutase: aroF (FSZ17_17780).
2) 2-Dehydro-3-deoxy-D-arabino-heptonate 7-phosphate => 3-Dehydroquinate. Reaction R03083.
3) 3-Dehydroquinate => 3-Dehydroshikimate. 3-Dehydroquinate <=> 3-Dehydroshikimate + H2O (R03084, EC 4.2.1.10). Catalysed by 3-dehydroquinate dehydratase I: FSZ17_16765.
4) 3-Dehydroshikimate => Shikimate. Shikimate + NADP+ <=> 3-Dehydroshikimate + NADPH + H+ (R02413, EC 1.1.1.25). Catalysed by shikimate dehydrogenase: aroE (FSZ17_16455).
5) Shikimate => Shikimate 3-phosphate. Reaction R02412.
6) Shikimate 3-phosphate => 5-O-(1-Carboxyvinyl)-3-phosphoshikimate. Phosphoenolpyruvate + Shikimate 3-phosphate <=> Orthophosphate + 5-O-(1-Carboxyvinyl)-3-phosphoshikimate (R03460, EC 2.5.1.19). Catalysed by 3-phosphoshikimate 1-carboxyvinyltransferase: aroA (FSZ17_14920).
7) 5-O-(1-Carboxyvinyl)-3-phosphoshikimate => Chorismate. 5-O-(1-Carboxyvinyl)-3-phosphoshikimate <=> Chorismate + Orthophosphate (R01714, EC 4.2.3.5). Catalysed by chorismate synthase: aroC (FSZ17_14945).

Tryptophan biosynthesis, chorismate => tryptophan (module M00023, complete in this genome):
1) Chorismate => Anthranilate. Chorismate + Ammonia <=> Anthranilate + Pyruvate + H2O (R00985, EC 4.1.3.27). Catalysed by anthranilate synthase component I: trpE (FSZ17_13715); anthranilate synthase component II: FSZ17_13710. Alternatively: Chorismate + L-Glutamine <=> Anthranilate + Pyruvate + L-Glutamate (R00986, EC 4.1.3.27). Catalysed by anthranilate synthase component I: trpE; anthranilate synthase component II: FSZ17_13710.
2) Anthranilate => N-(5-Phospho-D-ribosyl)anthranilate. N-(5-Phospho-D-ribosyl)anthranilate + Diphosphate <=> Anthranilate + 5-Phospho-alpha-D-ribose 1-diphosphate (R01073, EC 2.4.2.18). Catalysed by anthranilate phosphoribosyltransferase: trpD (FSZ17_13705).
3) N-(5-Phospho-D-ribosyl)anthranilate => 1-(2-Carboxyphenylamino)-1-deoxy-D-ribulose 5-phosphate. Reaction R03509.
4) 1-(2-Carboxyphenylamino)-1-deoxy-D-ribulose 5-phosphate => Indoleglycerol phosphate. 1-(2-Carboxyphenylamino)-1-deoxy-D-ribulose 5-phosphate <=> Indoleglycerol phosphate + CO2 + H2O (R03508, EC 4.1.1.48). Catalysed by indole-3-glycerol phosphate synthase: trpC (FSZ17_13700).
5) Indoleglycerol phosphate => L-Tryptophan. L-Serine + Indoleglycerol phosphate <=> L-Tryptophan + D-Glyceraldehyde 3-phosphate + H2O (R02722, EC 4.2.1.20). Catalysed by tryptophan synthase beta chain: trpB (FSZ17_13690).

Glycolysis, core module involving three-carbon compounds (module M00002, complete in this genome):
1) Glycerone phosphate <=> D-Glyceraldehyde 3-phosphate. D-Glyceraldehyde 3-phosphate <=> Glycerone phosphate (R01015, EC 5.3.1.1). Catalysed by triosephosphate isomerase (TIM): FSZ17_20865.
2) D-Glyceraldehyde 3-phosphate <=> 3-Phospho-D-glyceroyl phosphate. D-Glyceraldehyde 3-phosphate + Orthophosphate + NAD+ <=> 3-Phospho-D-glyceroyl phosphate + NADH + H+ (R01061, EC 1.2.1.12, 1.2.1.59). Catalysed by glyceraldehyde 3-phosphate dehydrogenase (phosphorylating): gap (FSZ17_20875); glyceraldehyde-3-phosphate dehydrogenase (NAD(P)+) (phosphorylating): FSZ17_17380. Alternatively: D-Glyceraldehyde 3-phosphate + Orthophosphate + NADP+ <=> 3-Phospho-D-glyceroyl phosphate + NADPH + H+ (R01063, EC 1.2.1.59). Catalysed by glyceraldehyde-3-phosphate dehydrogenase (NAD(P)+) (phosphorylating): FSZ17_17380.
3) 3-Phospho-D-glyceroyl phosphate <=> 3-Phospho-D-glycerate. Reaction R01512.
4) 3-Phospho-D-glycerate <=> 2-Phospho-D-glycerate. 2-Phospho-D-glycerate <=> 3-Phospho-D-glycerate (R01518, EC 5.4.2.12). Catalysed by 2,3-bisphosphoglycerate-independent phosphoglycerate mutase: FSZ17_20860.
5) 2-Phospho-D-glycerate <=> Phosphoenolpyruvate. Reaction R00658.
6) Phosphoenolpyruvate => Pyruvate. Reaction R00200.

Pentose phosphate pathway, non-oxidative phase, fructose-6P => ribose-5P (module M00007, complete in this genome):
1) D-Fructose 6-phosphate + D-Glyceraldehyde 3-phosphate <=> D-Erythrose 4-phosphate + D-Xylulose 5-phosphate (R01067, EC 2.2.1.1). Catalysed by transketolase: tkt (FSZ17_10425).
2) D-Erythrose 4-phosphate + D-Fructose 6-phosphate <=> Sedoheptulose 7-phosphate + D-Glyceraldehyde 3-phosphate. Sedoheptulose 7-phosphate + D-Glyceraldehyde 3-phosphate <=> D-Erythrose 4-phosphate + D-Fructose 6-phosphate (R08575, EC 2.2.1.2). Catalysed by transaldolase: fsa (FSZ17_22090).
3) Sedoheptulose 7-phosphate + D-Glyceraldehyde 3-phosphate <=> D-Ribose 5-phosphate + D-Xylulose 5-phosphate (R01641, EC 2.2.1.1). Catalysed by transketolase: tkt.
4) D-Xylulose 5-phosphate <=> D-Ribulose 5-phosphate. Reaction R01529.
5) D-Ribulose 5-phosphate <=> D-Ribose 5-phosphate. D-Ribose 5-phosphate <=> D-Ribulose 5-phosphate (R01056, EC 5.3.1.6). Catalysed by ribose 5-phosphate isomerase B: rpiB (FSZ17_22000).

Arginine biosynthesis, ornithine => arginine (module M00844, complete in this genome):
1) Carbamoyl phosphate + L-Ornithine => L-Citrulline. Carbamoyl phosphate + L-Ornithine <=> Orthophosphate + L-Citrulline (R01398, EC 2.1.3.3). Catalysed by ornithine carbamoyltransferase: argF (FSZ17_08130).
2) L-Citrulline + L-Aspartate => N-(L-Arginino)succinate. ATP + L-Citrulline + L-Aspartate <=> AMP + Diphosphate + N-(L-Arginino)succinate (R01954, EC 6.3.4.5). Catalysed by argininosuccinate synthase: FSZ17_17580.
3) N-(L-Arginino)succinate => L-Arginine + Fumarate. N-(L-Arginino)succinate <=> Fumarate + L-Arginine (R01086, EC 4.3.2.1). Catalysed by argininosuccinate lyase: argH (FSZ17_13000), argH (FSZ17_17575).

Cysteine biosynthesis, serine => cysteine (module M00021, complete in this genome):
1) L-Serine => O-Acetyl-L-serine. L-Serine + Acetyl-CoA <=> O-Acetyl-L-serine + CoA (R00586, EC 2.3.1.30). Catalysed by serine O-acetyltransferase: cysE (FSZ17_00585), cysE (FSZ17_07115).
2) O-Acetyl-L-serine + Hydrogen sulfide => L-Cysteine. O-Acetyl-L-serine + Hydrogen sulfide <=> L-Cysteine + Acetate (R00897, EC 2.5.1.47). Catalysed by cysteine synthase: cysK (FSZ17_00410).

Citrate cycle, first carbon oxidation, oxaloacetate => 2-oxoglutarate (module M00010, complete in this genome):
1) Oxaloacetate + Acetyl-CoA => Citrate. Citrate + CoA <=> Acetyl-CoA + H2O + Oxaloacetate (R00351, EC 2.3.3.5). Catalysed by 2-methylcitrate synthase: citZ (FSZ17_17440).
2) Citrate => Isocitrate. Citrate <=> cis-Aconitate + H2O (R01325, EC 4.2.1.3). Catalysed by aconitate hydratase A / 2-methylisocitrate dehydratase: acnA (FSZ17_10825). Then: Isocitrate <=> cis-Aconitate + H2O (R01900, EC 4.2.1.3). Catalysed by aconitate hydratase A / 2-methylisocitrate dehydratase: acnA. Alternatively: Citrate <=> Isocitrate (R01324, EC 4.2.1.3). Catalysed by aconitate hydratase A / 2-methylisocitrate dehydratase: acnA.
3) Isocitrate => 2-Oxoglutarate. Reaction R01899 then R00268 or R00267 or R00709.

Methionine biosynthesis, aspartate => homoserine => methionine (module M00017, partly present):
1) L-Aspartate => 4-Phospho-L-aspartate. Reaction R00480 (dapG), as in step 1 of module M00527.
2) 4-Phospho-L-aspartate => L-Aspartate 4-semialdehyde. Reaction R02291 (asd), as in step 2 of module M00527.
3) L-Aspartate 4-semialdehyde => L-Homoserine. Reaction R01773 or R01775.
4) L-Homoserine => O-Succinyl-L-homoserine. Succinyl-CoA + L-Homoserine <=> CoA + O-Succinyl-L-homoserine (R01777, EC 2.3.1.46). Catalysed by homoserine O-succinyltransferase/O-acetyltransferase: metA (FSZ17_14500).
5) O-Succinyl-L-homoserine => L-Cystathionine. O-Succinyl-L-homoserine + L-Cysteine <=> L-Cystathionine + Succinate (R03260, EC 2.5.1.48). Catalysed by cystathionine gamma-synthase: FSZ17_11815.
6) From the product of step 3: L-Homoserine => O-Phospho-L-homoserine. ATP + L-Homoserine <=> ADP + O-Phospho-L-homoserine (R01771, EC 2.7.1.39). Catalysed by homoserine kinase: FSZ17_19035.
7) O-Phospho-L-homoserine => L-Cystathionine. Reaction R13363.
8) L-Cystathionine => L-Homocysteine. L-Cystathionine + H2O <=> L-Homocysteine + Ammonia + Pyruvate (R01286, EC 4.4.1.13). Catalysed by cysteine-S-conjugate beta-lyase: metC (FSZ17_11820).
9) L-Homocysteine => L-Methionine. 5-Methyltetrahydrofolate + L-Homocysteine <=> Tetrahydrofolate + L-Methionine (R00946, EC 2.1.1.13). Catalysed by 5-methyltetrahydrofolate--homocysteine methyltransferase: metH (FSZ17_11830).

Phenylalanine biosynthesis, chorismate => phenylpyruvate => phenylalanine (module M00024, partly present):
1) Chorismate <=> Prephenate (R01715, EC 5.4.99.5). Catalysed by chorismate mutase: aroH (FSZ17_14935); 3-deoxy-7-phosphoheptulonate synthase / chorismate mutase: aroF.
2) Prephenate => Phenylpyruvate. Prephenate <=> Phenylpyruvate + H2O + CO2 (R01373, EC 4.2.1.51). Catalysed by prephenate dehydratase: pheA (FSZ17_16805).
3) Phenylpyruvate => L-Phenylalanine. L-Phenylalanine + 2-Oxoglutarate <=> Phenylpyruvate + L-Glutamate (R00694, EC 2.6.1.1). Catalysed by aspartate aminotransferase: FSZ17_14795.

Isoleucine biosynthesis, pyruvate => 2-oxobutanoate (module M00535, partly present):
1) Pyruvate => (R)-2-Methylmalate. Reaction R07399.
2) (R)-2-Methylmalate => 2-Methylmaleate. (R)-2-Methylmalate <=> 2-Methylmaleate + H2O (R03896, EC 4.2.1.35). Catalysed by 3-isopropylmalate/(R)-2-methylmalate dehydratase large subunit: leuC (FSZ17_17060); 3-isopropylmalate/(R)-2-methylmalate dehydratase small subunit: leuD (FSZ17_17055).
3) 2-Methylmaleate => D-erythro-3-Methylmalate. 2-Methylmaleate + H2O <=> D-erythro-3-Methylmalate (R03898, EC 4.2.1.35). Catalysed by 3-isopropylmalate/(R)-2-methylmalate dehydratase large subunit: leuC; 3-isopropylmalate/(R)-2-methylmalate dehydratase small subunit: leuD.
4) D-erythro-3-Methylmalate => 2-Oxobutanoate. 2-Oxobutanoate + CO2 + NADH + H+ <=> D-erythro-3-Methylmalate + NAD+ (R00994, EC 1.1.1.85). Catalysed by 3-isopropylmalate dehydrogenase: leuB (FSZ17_17065).

Serine biosynthesis, glycerate-3P => serine (module M00020, partly present):
1) 3-Phospho-D-glycerate <=> 3-Phosphonooxypyruvate. Reaction R01513.
2) 3-Phosphonooxypyruvate <=> O-Phospho-L-serine. O-Phospho-L-serine + 2-Oxoglutarate <=> 3-Phosphonooxypyruvate + L-Glutamate (R04173, EC 2.6.1.52). Catalysed by phosphoserine aminotransferase: serC (FSZ17_07685).
3) O-Phospho-L-serine => L-Serine. O-Phospho-L-serine + H2O <=> L-Serine + Orthophosphate (R00582, EC 3.1.3.3). Catalysed by phosphoserine phosphatase: FSZ17_11295.

Further reactions:
* N-Succinyl-2-L-amino-6-oxoheptanedioate => N-Succinyl-LL-2,6-diaminoheptanedioate. N-Succinyl-LL-2,6-diaminoheptanedioate + 2-Oxoglutarate <=> N-Succinyl-2-L-amino-6-oxoheptanedioate + L-Glutamate (R04475, EC 2.6.1.17). Catalysed by acetylornithine/N-succinyldiaminopimelate aminotransferase: FSZ17_08115.
* N-Acetyl-L-citrulline => L-Citrulline. N-Acetyl-L-citrulline + H2O <=> Acetate + L-Citrulline (R09107, EC 3.5.1.16). Catalysed by acetylornithine deacetylase: FSZ17_14240.
* S-Adenosyl-L-homocysteine => S-Ribosyl-L-homocysteine. S-Adenosyl-L-homocysteine + H2O <=> S-Ribosyl-L-homocysteine + Adenine (R00194, EC 3.2.2.9). Catalysed by adenosylhomocysteine nucleosidase: mtnN (FSZ17_16505).
* L-Arginine => L-Ornithine + Urea. L-Arginine + H2O <=> L-Ornithine + Urea (R00551, EC 3.5.3.1). Catalysed by arginase: rocF (FSZ17_01000).
* O-Phospho-L-homoserine => L-Threonine. O-Phospho-L-homoserine + H2O <=> L-Threonine + Orthophosphate (R01466, EC 4.2.3.1). Catalysed by threonine synthase: FSZ17_19040.
* D-Fructose 6-phosphate <=> D-Fructose 1,6-bisphosphate. ATP + D-Fructose 6-phosphate <=> ADP + D-Fructose 1,6-bisphosphate (R00756, EC 2.7.1.11). Catalysed by 6-phosphofructokinase 1: pfkA (FSZ17_17465).
* (S)-1-Pyrroline-5-carboxylate => L-Proline. L-Proline + NADP+ <=> (S)-1-Pyrroline-5-carboxylate + NADPH + H+ (R01251, EC 1.5.1.2). Catalysed by pyrroline-5-carboxylate reductase: proC (FSZ17_07300), proC (FSZ17_15490), proC (FSZ17_22975).
* 3-(4-Hydroxyphenyl)pyruvate => L-Tyrosine. L-Tyrosine + 2-Oxoglutarate <=> 3-(4-Hydroxyphenyl)pyruvate + L-Glutamate (R00734, EC 2.6.1.1). Catalysed by aspartate aminotransferase: FSZ17_14795.
* L-Arogenate => L-Phenylalanine. L-Arogenate <=> L-Phenylalanine + H2O + CO2 (R00691, EC 4.2.1.51). Catalysed by prephenate dehydratase: pheA.
* 5-(5-Phospho-D-ribosylaminoformimino)-1-(5-phosphoribosyl)-imidazole-4-carboxamide <=> N-(5'-Phospho-D-1'-ribulosylformimino)-5-amino-1-(5''-phospho-D-ribosyl)-4-imidazolecarboxamide (R04640, EC 5.3.1.16). Catalysed by phosphoribosylformimino-5-aminoimidazole carboxamide ribotide isomerase: hisA (FSZ17_20960).
* N-(5'-Phospho-D-1'-ribulosylformimino)-5-amino-1-(5''-phospho-D-ribosyl)-4-imidazolecarboxamide => D-erythro-1-(Imidazol-4-yl)glycerol 3-phosphate. N-(5'-Phospho-D-1'-ribulosylformimino)-5-amino-1-(5''-phospho-D-ribosyl)-4-imidazolecarboxamide + L-Glutamine <=> D-erythro-1-(Imidazol-4-yl)glycerol 3-phosphate + 1-(5'-Phosphoribosyl)-5-amino-4-imidazolecarboxamide + L-Glutamate (R04558, EC 4.3.2.10). Catalysed by imidazole glycerol-phosphate synthase subunit HisF: hisF (FSZ17_20955); imidazole glycerol-phosphate synthase subunit HisH: hisH (FSZ17_20965).
* D-erythro-1-(Imidazol-4-yl)glycerol 3-phosphate => 3-(Imidazol-4-yl)-2-oxopropyl phosphate. D-erythro-1-(Imidazol-4-yl)glycerol 3-phosphate <=> 3-(Imidazol-4-yl)-2-oxopropyl phosphate + H2O (R03457, EC 4.2.1.19). Catalysed by imidazoleglycerol-phosphate dehydratase: hisB (FSZ17_20970).
* L-Histidinol phosphate => L-Histidinol. L-Histidinol phosphate + H2O <=> L-Histidinol + Orthophosphate (R03013, EC 3.1.3.15). Catalysed by histidinol-phosphatase (PHP family): hisJ (FSZ17_17690).
* Pyruvate => Oxaloacetate. ATP + Pyruvate + HCO3- <=> ADP + Orthophosphate + Oxaloacetate (R00344, EC 6.4.1.1). Catalysed by pyruvate carboxylase: pyc (FSZ17_09140).
* alpha-Isopropylmalate => (2R,3S)-3-Isopropylmalate. (2R,3S)-3-Isopropylmalate <=> alpha-Isopropylmalate (R10170, EC 4.2.1.33). Catalysed by 3-isopropylmalate/(R)-2-methylmalate dehydratase large subunit: leuC; 3-isopropylmalate/(R)-2-methylmalate dehydratase small subunit: leuD.
* (2R,3S)-3-Isopropylmalate => 4-Methyl-2-oxopentanoate. (2R,3S)-3-Isopropylmalate + NAD+ <=> 4-Methyl-2-oxopentanoate + CO2 + NADH + H+ (R10052, EC 1.1.1.85). Catalysed by 3-isopropylmalate dehydrogenase: leuB.
* L-Aspartate <=> Oxaloacetate. L-Aspartate + 2-Oxoglutarate <=> Oxaloacetate + L-Glutamate (R00355, EC 2.6.1.1). Catalysed by aspartate aminotransferase: FSZ17_14795.
* L-Aspartate => L-Asparagine. ATP + L-Aspartate + L-Glutamine + H2O <=> AMP + Diphosphate + L-Asparagine + L-Glutamate (R00578, EC 6.3.5.4). Catalysed by asparagine synthase (glutamine-hydrolysing): asnB (FSZ17_02615), asnB (FSZ17_08965).
* L-Glutamate => L-Glutamine. ATP + L-Glutamate + Ammonia <=> ADP + Orthophosphate + L-Glutamine (R00253, EC 6.3.1.2). Catalysed by glutamine synthetase: glnA (FSZ17_08960), glnA (FSZ17_10390).
* Glycine <=> L-Serine. 5,10-Methylenetetrahydrofolate + Glycine + H2O <=> Tetrahydrofolate + L-Serine (R00945, EC 2.1.2.1). Catalysed by glycine hydroxymethyltransferase: FSZ17_21990.
* L-Serine => Pyruvate. L-Serine <=> Pyruvate + Ammonia (R00220, EC 4.3.1.17). Catalysed by L-serine dehydratase: sdaAB (FSZ17_10620), sdaAA (FSZ17_10625).
* (S)-1-Pyrroline-5-carboxylate => L-Proline. L-Proline + NAD+ <=> (S)-1-Pyrroline-5-carboxylate + NADH + H+ (R01248, EC 1.5.1.2). Catalysed by pyrroline-5-carboxylate reductase: proC.
* O-Phospho-L-serine => L-Cysteine. O-Phospho-L-serine + Hydrogen sulfide <=> L-Cysteine + Orthophosphate (R07274, EC 2.5.1.47). Catalysed by cysteine synthase: cysK.
* L-Histidinol => L-Histidine. L-Histidinol + 2 NAD+ + H2O <=> L-Histidine + 2 NADH + 2 H+ (R01158, EC 1.1.1.23). Catalysed by histidinol dehydrogenase: hisD (FSZ17_20975).

Modules complete in this genome:
* Lysine biosynthesis, DAP dehydrogenase pathway, aspartate => lysine (M00526)
* Lysine biosynthesis, DAP aminotransferase pathway, aspartate => lysine (M00527)
* Valine/isoleucine biosynthesis, pyruvate => valine / 2-oxobutanoate => isoleucine (M00019)
* Cysteine biosynthesis, serine => cysteine (M00021)
* Shikimate pathway, phosphoenolpyruvate + erythrose-4P => chorismate (M00022)
* Tryptophan biosynthesis, chorismate => tryptophan (M00023)
* Histidine biosynthesis, PRPP => histidine (M00026)
* Ornithine biosynthesis, glutamate => ornithine (M00028)
* Citrate cycle, first carbon oxidation, oxaloacetate => 2-oxoglutarate (M00010)
* Glycolysis, core module involving three-carbon compounds (M00002)
* Pentose phosphate pathway, non-oxidative phase, fructose-6P => ribose-5P (M00007)
* Isoleucine biosynthesis, threonine => 2-oxobutanoate => isoleucine (M00570)
* Leucine biosynthesis, 2-oxoisovalerate => 2-oxoisocaproate (M00432)
* Arginine biosynthesis, ornithine => arginine (M00844)
